A KEGG organism pathway
Organism: Enterococcus faecalis D32 (Prokaryotes > Bacteria > Bacilli > Enterococcus)
The steps and any description are KEGG's general ones. This genome's genes are matched to them by orthology.

Reactions
* Catechol => 2-Hydroxymuconate semialdehyde. Catechol + Oxygen <=> 2-Hydroxymuconate semialdehyde (R00816, EC 1.13.11.2). Catalysed by catechol 2,3-dioxygenase: EFD32_0469, EFD32_2160.
* 2-Hydroxymuconate <=> gamma-Oxalocrotonate (R03966, EC 5.3.2.6). Catalysed by 4-oxalocrotonate tautomerase: EFD32_2461.
* Acetaldehyde => Acetyl-CoA. Acetaldehyde + CoA + NAD+ <=> Acetyl-CoA + NADH + H+ (R00228, EC 1.2.1.10). Catalysed by acetaldehyde dehydrogenase / alcohol dehydrogenase: EFD32_0711.
* 4-Methylcatechol => 2-Hydroxy-5-methyl-cis,cis-muconic semialdehyde. 4-Methylcatechol + Oxygen <=> 2-Hydroxy-5-methyl-cis,cis-muconic semialdehyde (R05295, EC 1.13.11.2). Catalysed by catechol 2,3-dioxygenase: EFD32_0469, EFD32_2160.
* 2-Hydroxy-5-methyl-cis,cis-muconate <=> 2-Oxo-5-methyl-cis-muconate (R05389, EC 5.3.2.6). Catalysed by 4-oxalocrotonate tautomerase: EFD32_2461.
* 2,3-Dihydroxytoluene => 2-Hydroxy-6-keto-2,4-heptadienoate. 2,3-Dihydroxytoluene + Oxygen <=> 2-Hydroxy-6-keto-2,4-heptadienoate (R04089, EC 1.13.11.2). Catalysed by catechol 2,3-dioxygenase: EFD32_0469, EFD32_2160.
* 3-Vinylcatechol => 2-Hydroxy-6-oxoocta-2,4,7-trienoate. 3-Vinylcatechol + Oxygen <=> 2-Hydroxy-6-oxoocta-2,4,7-trienoate (R05404, EC 1.13.11.2). Catalysed by catechol 2,3-dioxygenase: EFD32_0469, EFD32_2160.
* 1-Hydroxymethylnaphthalene => 1-Naphthaldehyde. 1-Hydroxymethylnaphthalene + NAD+ <=> 1-Naphthaldehyde + NADH + H+ (R06917, EC 1.1.1.1). Catalysed by acetaldehyde dehydrogenase / alcohol dehydrogenase: EFD32_0711.
* (2-Naphthyl)methanol => 2-Naphthaldehyde. (2-Naphthyl)methanol + NAD+ <=> 2-Naphthaldehyde + NADH + H+ (R06927, EC 1.1.1.1). Catalysed by acetaldehyde dehydrogenase / alcohol dehydrogenase: EFD32_0711.

The pathway described above: Degradation of aromatic compounds - Enterococcus faecalis D32
KEGG pathway efd01220
Class: Pathway map
